One subsystem of AGORA2 Lachnoclostridium nov ERR2230151, a genome-scale metabolic model of Lachnoclostridium nov ERR2230151, version 2.01: 11 reactions and 9 genes.
Reactions are grouped by the subsystem they have in other AGORA2 strains.

- N6-(1,2-Dicarboxyethyl)-AMP <=> AMP + Fumarate in the cytoplasm. adenylsuccinate lyase (EC 4.3.2.2), encoded by ERR2230151.contigs.RAST.CDS.2293.
- (S)-2-[5-Amino-1-(5-phospho-D-ribosyl)imidazole-4-carboxamido]succinate <=> 5-Amino-1-(5-Phospho-D-ribosyl)imidazole-4-carboxamide + Fumarate in the cytoplasm. adenylosuccinate lyase (EC 4.3.2.2), encoded by ERR2230151.contigs.RAST.CDS.2293.
- 10-Formyltetrahydrofolate + 5-Amino-1-(5-Phospho-D-ribosyl)imidazole-4-carboxamide <=> 5-Formamido-1-(5-phospho-D-ribosyl)imidazole-4-carboxamide + 5,6,7,8-Tetrahydrofolate in the cytoplasm. Phosphoribosylaminoimidazolecarboxamide Formyltransferase (EC 2.1.2.3), encoded by ERR2230151.contigs.RAST.CDS.4093 and ERR2230151.contigs.RAST.CDS.4093.
- H2O + IMP <=> 5-Formamido-1-(5-phospho-D-ribosyl)imidazole-4-carboxamide in the cytoplasm. IMP Cyclohydrolase (EC 2.1.2.3, 3.5.4.10), encoded by ERR2230151.contigs.RAST.CDS.4093 and ERR2230151.contigs.RAST.CDS.4093.
- L-glutamine + H2O + 5-Phospho-alpha-D-ribose 1-diphosphate => L-glutamate + Diphosphate + 5-Phospho-beta-D-ribosylamine in the cytoplasm. Glutamine Phosphoribosyldiphosphate Amidotransferase (EC 2.4.2.14), encoded by ERR2230151.contigs.RAST.CDS.2294.
- ATP + Glycine + 5-Phospho-beta-D-ribosylamine => ADP + N1-(5-Phospho-D-ribosyl)glycinamide + H+ + phosphate in the cytoplasm. phosphoribosylglycinamide synthetase (EC 6.3.4.13), encoded by ERR2230151.contigs.RAST.CDS.2244.
- 10-Formyltetrahydrofolate + N1-(5-Phospho-D-ribosyl)glycinamide => N2-Formyl-N1-(5-phospho-D-ribosyl)glycinamide + H+ + 5,6,7,8-Tetrahydrofolate in the cytoplasm. phosphoribosylglycinamide formyltransferase, irreversible (EC 2.1.2.2), encoded by ERR2230151.contigs.RAST.CDS.2245.
- ATP + N2-Formyl-N1-(5-phospho-D-ribosyl)glycinamide + L-glutamine + H2O => ADP + 2-(Formamido)-N1-(5-phospho-D-ribosyl)acetamidine + L-glutamate + H+ + phosphate in the cytoplasm. Phosphoribosylformylglycinamidine Synthase (EC 6.3.5.3), encoded by ERR2230151.contigs.RAST.CDS.4057 and unknown gene and ERR2230151.contigs.RAST.CDS.4057.
- ATP + 2-(Formamido)-N1-(5-phospho-D-ribosyl)acetamidine => ADP + 5-amino-1-(5-phospho-D-ribosyl)imidazole + 2 H+ + phosphate in the cytoplasm. phosphoribosylaminoimidazole synthase (EC 6.3.3.1), encoded by ERR2230151.contigs.RAST.CDS.2246.
- 5-amino-1-(5-phospho-D-ribosyl)imidazole + ATP + Bicarbonate => 5-amino-1-(5-phospho-D-ribosyl)imidazole-4-carboxylate + ADP + H+ + phosphate in the cytoplasm. Phosphoribosylaminoimidazole carboxylase (EC 4.1.1.21), encoded by ERR2230151.contigs.RAST.CDS.2247 and unknown gene.
- 5-amino-1-(5-phospho-D-ribosyl)imidazole-4-carboxylate + L-aspartate + ATP => (S)-2-[5-Amino-1-(5-phospho-D-ribosyl)imidazole-4-carboxamido]succinate + ADP + H+ + phosphate in the cytoplasm. phosphoribosylaminoimidazolesuccinocarboxamide synthase (EC 6.3.2.6), encoded by ERR2230151.contigs.RAST.CDS.2295.

Subsystem: Purine synthesis